Reactions with no subsystem in an organism or community that the file does not name (part 105 of 112)
Subsystem of pcSecKmarx (edkerk/pcSecYeastSpecies), a genome-scale metabolic model of an organism or community that the file does not name. It holds 17112 reactions and 738 genes.

- 178 ATP + 178 H2O + KLMA 70155 subunit -> 178 H+ + 178 ADP + 178 phosphate + 17 L-glycine + 10 L-serine + 4 L-glutamate + 2 L-glutamine + 5 L-aspartate + 15 L-alanine + 8 L-asparagine + 9 L-arginine + 4 L-threonine + 2 L-cysteine + 2 L-tryptophan + 8 L-methionine + 9 L-leucine + 13 L-valine + 6 L-isoleucine + 12 L-lysine + 7 L-proline + 2 L-phenylalanine + 3 L-tyrosine in the cytoplasm. r_KLMA_70155_subunit_degradation, no gene assigned.
- KLMA 70190 peptide -> KLMA 70190 folding in the cytoplasm. KLMA_70190 folding into c, no gene assigned.
- KLMA 70190 folding -> KLMA 70190 misfolding in the cytoplasm. KLMA_70190 Misfolding, no gene assigned.
- KLMA 70190 misfolding -> KLMA 70190 subunit in the cytoplasm. KLMA_70190 Misfolding, no gene assigned.
- 162 ATP + 162 H2O + KLMA 70190 subunit -> 162 H+ + 162 ADP + 162 phosphate + 7 L-glycine + 8 L-serine + 5 L-glutamate + 6 L-glutamine + 3 L-aspartate + 13 L-alanine + 4 L-asparagine + 13 L-arginine + 8 L-threonine + L-cysteine + 2 L-methionine + 5 L-leucine + 13 L-valine + 5 L-isoleucine + 22 L-lysine + 5 L-proline + L-histidine + 2 L-phenylalanine + 3 L-tyrosine in the cytoplasm. r_KLMA_70190_subunit_degradation, no gene assigned.
- KLMA 70234 peptide -> KLMA 70234 folding in the cytoplasm. KLMA_70234 folding into c, no gene assigned.
- KLMA 70234 folding -> KLMA 70234 misfolding in the cytoplasm. KLMA_70234 Misfolding, no gene assigned.
- KLMA 70234 misfolding -> KLMA 70234 subunit in the cytoplasm. KLMA_70234 Misfolding, no gene assigned.
- 573 ATP + 573 H2O + KLMA 70234 subunit -> 573 H+ + 573 ADP + 573 phosphate + 10 L-glycine + 30 L-serine + 42 L-glutamate + 20 L-glutamine + 28 L-aspartate + 23 L-alanine + 21 L-asparagine + 16 L-arginine + 18 L-threonine + L-cysteine + 5 L-tryptophan + 8 L-methionine + 59 L-leucine + 29 L-valine + 39 L-isoleucine + 47 L-lysine + 8 L-proline + 10 L-histidine + 9 L-phenylalanine + 19 L-tyrosine in the cytoplasm. r_KLMA_70234_subunit_degradation, no gene assigned.
- KLMA 70297 peptide -> KLMA 70297 folding in the cytoplasm. KLMA_70297 folding into c, no gene assigned.
- KLMA 70297 folding -> KLMA 70297 misfolding in the cytoplasm. KLMA_70297 Misfolding, no gene assigned.
- KLMA 70297 misfolding -> KLMA 70297 subunit in the cytoplasm. KLMA_70297 Misfolding, no gene assigned.
- 188 ATP + 188 H2O + KLMA 70297 subunit -> 188 H+ + 188 ADP + 188 phosphate + 16 L-glycine + 10 L-serine + 7 L-glutamate + 2 L-glutamine + 4 L-aspartate + 9 L-alanine + 8 L-asparagine + 12 L-arginine + 4 L-threonine + 2 L-cysteine + 2 L-tryptophan + 2 L-methionine + 12 L-leucine + 13 L-valine + 6 L-isoleucine + 22 L-lysine + 6 L-proline + 2 L-histidine + 6 L-phenylalanine + L-tyrosine in the cytoplasm. r_KLMA_70297_subunit_degradation, no gene assigned.
- KLMA 70315 peptide -> KLMA 70315 folding in the cytoplasm. KLMA_70315 folding into c, no gene assigned.
- KLMA 70315 folding -> KLMA 70315 misfolding in the cytoplasm. KLMA_70315 Misfolding, no gene assigned.
- KLMA 70315 misfolding -> KLMA 70315 subunit in the cytoplasm. KLMA_70315 Misfolding, no gene assigned.
- 253 ATP + 253 H2O + KLMA 70315 subunit -> 253 H+ + 253 ADP + 253 phosphate + 12 L-glycine + 12 L-serine + 11 L-glutamate + 9 L-glutamine + 15 L-aspartate + 13 L-alanine + 3 L-asparagine + 11 L-arginine + 10 L-threonine + L-cysteine + 5 L-methionine + 24 L-leucine + 16 L-valine + 11 L-isoleucine + 15 L-lysine + 6 L-proline + 3 L-histidine + 8 L-phenylalanine + 11 L-tyrosine in the cytoplasm. r_KLMA_70315_subunit_degradation, no gene assigned.
- KLMA 70322 peptide -> KLMA 70322 folding in the cytoplasm. KLMA_70322 folding into c, no gene assigned.
- KLMA 70322 folding -> KLMA 70322 misfolding in the cytoplasm. KLMA_70322 Misfolding, no gene assigned.
- KLMA 70322 misfolding -> KLMA 70322 subunit in the cytoplasm. KLMA_70322 Misfolding, no gene assigned.
- 330 ATP + 330 H2O + KLMA 70322 subunit -> 330 H+ + 330 ADP + 330 phosphate + 15 L-glycine + 19 L-serine + 21 L-glutamate + 16 L-glutamine + 15 L-aspartate + 15 L-alanine + 8 L-asparagine + 16 L-arginine + 15 L-threonine + 5 L-cysteine + L-tryptophan + 2 L-methionine + 20 L-leucine + 23 L-valine + 16 L-isoleucine + 19 L-lysine + 11 L-proline + 3 L-histidine + 6 L-phenylalanine + 9 L-tyrosine in the cytoplasm. r_KLMA_70322_subunit_degradation, no gene assigned.
- KLMA 70358 peptide -> KLMA 70358 folding in the cytoplasm. KLMA_70358 folding into c, no gene assigned.
- KLMA 70358 folding -> KLMA 70358 misfolding in the cytoplasm. KLMA_70358 Misfolding, no gene assigned.
- KLMA 70358 misfolding -> KLMA 70358 subunit in the cytoplasm. KLMA_70358 Misfolding, no gene assigned.
- 250 ATP + 250 H2O + KLMA 70358 subunit -> 250 H+ + 250 ADP + 250 phosphate + 9 L-glycine + 9 L-serine + 13 L-glutamate + 6 L-glutamine + 6 L-aspartate + 27 L-alanine + 7 L-asparagine + 30 L-arginine + 6 L-threonine + 2 L-tryptophan + 5 L-methionine + 15 L-leucine + 11 L-valine + 9 L-isoleucine + 24 L-lysine + 4 L-proline + 6 L-histidine + L-phenylalanine + 4 L-tyrosine in the cytoplasm. r_KLMA_70358_subunit_degradation, no gene assigned.
- KLMA 70365 peptide -> KLMA 70365 folding in the cytoplasm. KLMA_70365 folding into c, no gene assigned.
- KLMA 70365 folding -> KLMA 70365 misfolding in the cytoplasm. KLMA_70365 Misfolding, no gene assigned.
- KLMA 70365 misfolding -> KLMA 70365 subunit in the cytoplasm. KLMA_70365 Misfolding, no gene assigned.
- 192 ATP + 192 H2O + KLMA 70365 subunit -> 192 H+ + 192 ADP + 192 phosphate + 7 L-glycine + 13 L-serine + 4 L-glutamate + 2 L-glutamine + 12 L-aspartate + 10 L-alanine + 6 L-asparagine + 3 L-arginine + 10 L-threonine + 3 L-cysteine + 3 L-tryptophan + 3 L-methionine + 13 L-leucine + 5 L-valine + 12 L-isoleucine + 12 L-lysine + 15 L-proline + 4 L-histidine + 5 L-phenylalanine + 7 L-tyrosine in the cytoplasm. r_KLMA_70365_subunit_degradation, no gene assigned.
- KLMA 70419 peptide -> KLMA 70419 folding in the cytoplasm. KLMA_70419 folding into c, no gene assigned.
- KLMA 70419 folding -> KLMA 70419 misfolding in the cytoplasm. KLMA_70419 Misfolding, no gene assigned.
- KLMA 70419 misfolding -> KLMA 70419 subunit in the cytoplasm. KLMA_70419 Misfolding, no gene assigned.
- 642 ATP + 642 H2O + KLMA 70419 subunit -> 642 H+ + 642 ADP + 642 phosphate + 23 L-glycine + 35 L-serine + 59 L-glutamate + 19 L-glutamine + 54 L-aspartate + 43 L-alanine + 19 L-asparagine + 21 L-arginine + 13 L-threonine + 2 L-tryptophan + 12 L-methionine + 34 L-leucine + 28 L-valine + 18 L-isoleucine + 52 L-lysine + 22 L-proline + 8 L-histidine + 19 L-phenylalanine + 14 L-tyrosine in the cytoplasm. r_KLMA_70419_subunit_degradation, no gene assigned.
- KLMA 70422 peptide -> KLMA 70422 folding in the cytoplasm. KLMA_70422 folding into c, no gene assigned.
- KLMA 70422 folding -> KLMA 70422 misfolding in the cytoplasm. KLMA_70422 Misfolding, no gene assigned.
- KLMA 70422 misfolding -> KLMA 70422 subunit in the cytoplasm. KLMA_70422 Misfolding, no gene assigned.
- 612 ATP + 612 H2O + KLMA 70422 subunit -> 612 H+ + 612 ADP + 612 phosphate + 36 L-glycine + 30 L-serine + 44 L-glutamate + 13 L-glutamine + 30 L-aspartate + 38 L-alanine + 14 L-asparagine + 32 L-arginine + 24 L-threonine + 6 L-cysteine + 3 L-tryptophan + 12 L-methionine + 34 L-leucine + 33 L-valine + 29 L-isoleucine + 38 L-lysine + 29 L-proline + 2 L-histidine + 14 L-phenylalanine + 11 L-tyrosine in the cytoplasm. r_KLMA_70422_subunit_degradation, no gene assigned.
- KLMA 70440 peptide -> KLMA 70440 folding in the cytoplasm. KLMA_70440 folding into c, no gene assigned.
- KLMA 70440 folding -> KLMA 70440 misfolding in the cytoplasm. KLMA_70440 Misfolding, no gene assigned.
- KLMA 70440 misfolding -> KLMA 70440 subunit in the cytoplasm. KLMA_70440 Misfolding, no gene assigned.
- 404 ATP + 404 H2O + KLMA 70440 subunit -> 404 H+ + 404 ADP + 404 phosphate + 19 L-glycine + 19 L-serine + 24 L-glutamate + 18 L-glutamine + 17 L-aspartate + 18 L-alanine + 16 L-asparagine + 15 L-arginine + 15 L-threonine + L-cysteine + 3 L-tryptophan + 22 L-methionine + 26 L-leucine + 30 L-valine + 14 L-isoleucine + 21 L-lysine + 9 L-proline + 10 L-histidine + 8 L-phenylalanine + 7 L-tyrosine in the cytoplasm. r_KLMA_70440_subunit_degradation, no gene assigned.
- KLMA 80081 peptide -> KLMA 80081 folding in the cytoplasm. KLMA_80081 folding into c, no gene assigned.
- KLMA 80081 folding -> KLMA 80081 misfolding in the cytoplasm. KLMA_80081 Misfolding, no gene assigned.
- KLMA 80081 misfolding -> KLMA 80081 subunit in the cytoplasm. KLMA_80081 Misfolding, no gene assigned.
- 262 ATP + 262 H2O + KLMA 80081 subunit -> 262 H+ + 262 ADP + 262 phosphate + 5 L-glycine + 10 L-serine + 27 L-glutamate + 7 L-glutamine + 9 L-aspartate + 18 L-alanine + 9 L-asparagine + 26 L-arginine + 5 L-threonine + 4 L-cysteine + L-tryptophan + 10 L-methionine + 13 L-leucine + 8 L-valine + 6 L-isoleucine + 23 L-lysine + 5 L-proline + 3 L-histidine + 10 L-phenylalanine + 4 L-tyrosine in the cytoplasm. r_KLMA_80081_subunit_degradation, no gene assigned.
- KLMA 80096 peptide -> KLMA 80096 folding in the cytoplasm. KLMA_80096 folding into c, no gene assigned.
- KLMA 80096 folding -> KLMA 80096 misfolding in the cytoplasm. KLMA_80096 Misfolding, no gene assigned.
- KLMA 80096 misfolding -> KLMA 80096 subunit in the cytoplasm. KLMA_80096 Misfolding, no gene assigned.
- 248 ATP + 248 H2O + KLMA 80096 subunit -> 248 H+ + 248 ADP + 248 phosphate + 12 L-glycine + 9 L-serine + 12 L-glutamate + 8 L-glutamine + 10 L-aspartate + 6 L-alanine + 12 L-asparagine + 11 L-arginine + 13 L-threonine + L-cysteine + 2 L-methionine + 10 L-leucine + 27 L-valine + 18 L-isoleucine + 21 L-lysine + 4 L-proline + 4 L-histidine + 6 L-phenylalanine + 6 L-tyrosine in the cytoplasm. r_KLMA_80096_subunit_degradation, no gene assigned.
- KLMA 80222 peptide -> KLMA 80222 folding in the cytoplasm. KLMA_80222 folding into c, no gene assigned.
- KLMA 80222 folding -> KLMA 80222 misfolding in the cytoplasm. KLMA_80222 Misfolding, no gene assigned.
- KLMA 80222 misfolding -> KLMA 80222 subunit in the cytoplasm. KLMA_80222 Misfolding, no gene assigned.
- 244 ATP + 244 H2O + KLMA 80222 subunit -> 244 H+ + 244 ADP + 244 phosphate + 6 L-glycine + 11 L-serine + 13 L-glutamate + 13 L-glutamine + 8 L-aspartate + 14 L-alanine + 6 L-asparagine + 13 L-arginine + 8 L-threonine + 2 L-methionine + 21 L-leucine + 14 L-valine + 15 L-isoleucine + 20 L-lysine + 9 L-proline + 5 L-histidine + 8 L-phenylalanine + 3 L-tyrosine in the cytoplasm. r_KLMA_80222_subunit_degradation, no gene assigned.
- KLMA 80354 peptide -> KLMA 80354 folding in the cytoplasm. KLMA_80354 folding into c, no gene assigned.
- KLMA 80354 folding -> KLMA 80354 misfolding in the cytoplasm. KLMA_80354 Misfolding, no gene assigned.
- KLMA 80354 misfolding -> KLMA 80354 subunit in the cytoplasm. KLMA_80354 Misfolding, no gene assigned.
- 266 ATP + 266 H2O + KLMA 80354 subunit -> 266 H+ + 266 ADP + 266 phosphate + 19 L-glycine + 16 L-serine + 12 L-glutamate + 5 L-glutamine + 14 L-aspartate + 14 L-alanine + 7 L-asparagine + 7 L-arginine + 11 L-threonine + 4 L-cysteine + L-tryptophan + 4 L-methionine + 21 L-leucine + 15 L-valine + 13 L-isoleucine + 14 L-lysine + 7 L-proline + 2 L-histidine + 12 L-phenylalanine + 8 L-tyrosine in the cytoplasm. r_KLMA_80354_subunit_degradation, no gene assigned.
- KLMA 80365 peptide -> KLMA 80365 folding in the cytoplasm. KLMA_80365 folding into c, no gene assigned.
- KLMA 80365 folding -> KLMA 80365 misfolding in the cytoplasm. KLMA_80365 Misfolding, no gene assigned.
- KLMA 80365 misfolding -> KLMA 80365 subunit in the cytoplasm. KLMA_80365 Misfolding, no gene assigned.
- 275 ATP + 275 H2O + KLMA 80365 subunit -> 275 H+ + 275 ADP + 275 phosphate + 17 L-glycine + 13 L-serine + 15 L-glutamate + 7 L-glutamine + 3 L-aspartate + 27 L-alanine + 11 L-asparagine + 23 L-arginine + 18 L-threonine + L-cysteine + 3 L-tryptophan + 3 L-methionine + 10 L-leucine + 8 L-valine + 10 L-isoleucine + 23 L-lysine + 3 L-proline + 5 L-histidine + 7 L-phenylalanine + 6 L-tyrosine in the cytoplasm. r_KLMA_80365_subunit_degradation, no gene assigned.
- KLMA 80401 peptide -> KLMA 80401 folding in the cytoplasm. KLMA_80401 folding into c, no gene assigned.
- KLMA 80401 folding -> KLMA 80401 misfolding in the cytoplasm. KLMA_80401 Misfolding, no gene assigned.
- KLMA 80401 misfolding -> KLMA 80401 subunit in the cytoplasm. KLMA_80401 Misfolding, no gene assigned.
- 561 ATP + 561 H2O + KLMA 80401 subunit -> 561 H+ + 561 ADP + 561 phosphate + 24 L-glycine + 26 L-serine + 34 L-glutamate + 23 L-glutamine + 37 L-aspartate + 38 L-alanine + 21 L-asparagine + 21 L-arginine + 21 L-threonine + L-cysteine + L-tryptophan + 14 L-methionine + 47 L-leucine + 29 L-valine + 23 L-isoleucine + 34 L-lysine + 15 L-proline + 3 L-histidine + 15 L-phenylalanine + 6 L-tyrosine in the cytoplasm. r_KLMA_80401_subunit_degradation, no gene assigned.
- KLMA 80413 peptide -> KLMA 80413 folding in the cytoplasm. KLMA_80413 folding into c, no gene assigned.
- KLMA 80413 folding -> KLMA 80413 misfolding in the cytoplasm. KLMA_80413 Misfolding, no gene assigned.
- KLMA 80413 misfolding -> KLMA 80413 subunit in the cytoplasm. KLMA_80413 Misfolding, no gene assigned.
- 331 ATP + 331 H2O + KLMA 80413 subunit -> 331 H+ + 331 ADP + 331 phosphate + 11 L-glycine + 14 L-serine + 19 L-glutamate + 10 L-glutamine + 4 L-aspartate + 35 L-alanine + 11 L-asparagine + 12 L-arginine + 13 L-threonine + L-cysteine + 2 L-tryptophan + 4 L-methionine + 23 L-leucine + 18 L-valine + 13 L-isoleucine + 37 L-lysine + 15 L-proline + 2 L-histidine + 4 L-phenylalanine + 8 L-tyrosine in the cytoplasm. r_KLMA_80413_subunit_degradation, no gene assigned.
- 641 ATP + 1282 H2O + 641 GTP + 24 Val-tRNA(Val) + 18 Ile-tRNA(Ile) + 25 Leu-tRNA(Leu) + 4 Trp-tRNA(Trp) + 8 Met-tRNA(Met) + 4 Cys-tRNA(Cys) + 7 His-tRNA(His) + 9 Tyr-tRNA(Tyr) + 18 Ala-tRNA(Ala) + 12 Asn-tRNA(Asn) + 9 Gln-tRNA(Gln) + 9 Gly-tRNA(Gly) + 45 Lys-tRNA(Lys) + 12 Phe-tRNA(Phe) + 18 Pro-tRNA(Pro) + 15 Ser-tRNA(Ser) + 13 Thr-tRNA(Thr) + 17 Asp-tRNA(Asp) + 22 s_0428 + 31 s_0748 -> 1282 H+ + 641 ADP + 1282 phosphate + 641 GDP + 24 tRNA(Val), cytoplasmic + 18 tRNA(Ile), cytoplasmic + 25 tRNA(Leu), cytoplasmic + 4 tRNA(Trp), cytoplasmic + 8 tRNA(Met), cytoplasmic + 4 tRNA(Cys), cytoplasmic + 7 tRNA(His), cytoplasmic + 9 tRNA(Tyr), cytoplasmic + 18 tRNA(Ala), cytoplasmic + 12 tRNA(Asn), cytoplasmic + 9 tRNA(Gln), cytoplasmic + 9 tRNA(Gly), cytoplasmic + 45 tRNA(Lys), cytoplasmic + 12 tRNA(Phe), cytoplasmic + 18 tRNA(Pro), cytoplasmic + 15 tRNA(Ser), cytoplasmic + 13 tRNA(Thr), cytoplasmic + 17 tRNA(Asp), cytoplasmic + 22 s_1583 + 31 s_1591 + KLMA 10022 peptide in the cytoplasm. r_KLMA_10022_peptide_translation, no gene assigned.
- 1673 ATP + 3346 H2O + 1673 GTP + 43 Val-tRNA(Val) + 45 Ile-tRNA(Ile) + 71 Leu-tRNA(Leu) + 8 Trp-tRNA(Trp) + 17 Met-tRNA(Met) + 6 Cys-tRNA(Cys) + 14 His-tRNA(His) + 16 Tyr-tRNA(Tyr) + 60 Ala-tRNA(Ala) + 37 Asn-tRNA(Asn) + 29 Gln-tRNA(Gln) + 41 Gly-tRNA(Gly) + 117 Lys-tRNA(Lys) + 27 Phe-tRNA(Phe) + 29 Pro-tRNA(Pro) + 45 Ser-tRNA(Ser) + 31 Thr-tRNA(Thr) + 65 Asp-tRNA(Asp) + 41 s_0428 + 94 s_0748 -> 3346 H+ + 1673 ADP + 3346 phosphate + 1673 GDP + 43 tRNA(Val), cytoplasmic + 45 tRNA(Ile), cytoplasmic + 71 tRNA(Leu), cytoplasmic + 8 tRNA(Trp), cytoplasmic + 17 tRNA(Met), cytoplasmic + 6 tRNA(Cys), cytoplasmic + 14 tRNA(His), cytoplasmic + 16 tRNA(Tyr), cytoplasmic + 60 tRNA(Ala), cytoplasmic + 37 tRNA(Asn), cytoplasmic + 29 tRNA(Gln), cytoplasmic + 41 tRNA(Gly), cytoplasmic + 117 tRNA(Lys), cytoplasmic + 27 tRNA(Phe), cytoplasmic + 29 tRNA(Pro), cytoplasmic + 45 tRNA(Ser), cytoplasmic + 31 tRNA(Thr), cytoplasmic + 65 tRNA(Asp), cytoplasmic + 41 s_1583 + 94 s_1591 + KLMA 10031 peptide in the cytoplasm. r_KLMA_10031_peptide_translation, no gene assigned.
- 653 ATP + 1306 H2O + 653 GTP + 24 Val-tRNA(Val) + 12 Ile-tRNA(Ile) + 32 Leu-tRNA(Leu) + 2 Trp-tRNA(Trp) + 12 Met-tRNA(Met) + 4 Cys-tRNA(Cys) + 11 His-tRNA(His) + 9 Tyr-tRNA(Tyr) + 9 Ala-tRNA(Ala) + 18 Asn-tRNA(Asn) + 19 Gln-tRNA(Gln) + 7 Gly-tRNA(Gly) + 36 Lys-tRNA(Lys) + 19 Phe-tRNA(Phe) + 15 Pro-tRNA(Pro) + 24 Ser-tRNA(Ser) + 11 Thr-tRNA(Thr) + 14 Asp-tRNA(Asp) + 18 s_0428 + 30 s_0748 -> 1306 H+ + 653 ADP + 1306 phosphate + 653 GDP + 24 tRNA(Val), cytoplasmic + 12 tRNA(Ile), cytoplasmic + 32 tRNA(Leu), cytoplasmic + 2 tRNA(Trp), cytoplasmic + 12 tRNA(Met), cytoplasmic + 4 tRNA(Cys), cytoplasmic + 11 tRNA(His), cytoplasmic + 9 tRNA(Tyr), cytoplasmic + 9 tRNA(Ala), cytoplasmic + 18 tRNA(Asn), cytoplasmic + 19 tRNA(Gln), cytoplasmic + 7 tRNA(Gly), cytoplasmic + 36 tRNA(Lys), cytoplasmic + 19 tRNA(Phe), cytoplasmic + 15 tRNA(Pro), cytoplasmic + 24 tRNA(Ser), cytoplasmic + 11 tRNA(Thr), cytoplasmic + 14 tRNA(Asp), cytoplasmic + 18 s_1583 + 30 s_1591 + KLMA 10063 peptide in the cytoplasm. r_KLMA_10063_peptide_translation, no gene assigned.
- 193 ATP + 386 H2O + 193 GTP + 2 Val-tRNA(Val) + Ile-tRNA(Ile) + 4 Leu-tRNA(Leu) + 2 Trp-tRNA(Trp) + 4 Met-tRNA(Met) + 4 Cys-tRNA(Cys) + 4 His-tRNA(His) + 4 Tyr-tRNA(Tyr) + 8 Ala-tRNA(Ala) + 3 Asn-tRNA(Asn) + 3 Gln-tRNA(Gln) + 7 Gly-tRNA(Gly) + 11 Lys-tRNA(Lys) + 5 Phe-tRNA(Phe) + 2 Pro-tRNA(Pro) + 11 Ser-tRNA(Ser) + 8 Thr-tRNA(Thr) + 12 s_0428 + s_0748 -> 386 H+ + 193 ADP + 386 phosphate + 193 GDP + 2 tRNA(Val), cytoplasmic + tRNA(Ile), cytoplasmic + 4 tRNA(Leu), cytoplasmic + 2 tRNA(Trp), cytoplasmic + 4 tRNA(Met), cytoplasmic + 4 tRNA(Cys), cytoplasmic + 4 tRNA(His), cytoplasmic + 4 tRNA(Tyr), cytoplasmic + 8 tRNA(Ala), cytoplasmic + 3 tRNA(Asn), cytoplasmic + 3 tRNA(Gln), cytoplasmic + 7 tRNA(Gly), cytoplasmic + 11 tRNA(Lys), cytoplasmic + 5 tRNA(Phe), cytoplasmic + 2 tRNA(Pro), cytoplasmic + 11 tRNA(Ser), cytoplasmic + 8 tRNA(Thr), cytoplasmic + 12 s_1583 + s_1591 + KLMA 10083 peptide in the cytoplasm. r_KLMA_10083_peptide_translation, no gene assigned.
- 507 ATP + 1014 H2O + 507 GTP + 24 Val-tRNA(Val) + 14 Ile-tRNA(Ile) + 29 Leu-tRNA(Leu) + Trp-tRNA(Trp) + 6 Met-tRNA(Met) + 7 Cys-tRNA(Cys) + 5 His-tRNA(His) + 5 Tyr-tRNA(Tyr) + 12 Ala-tRNA(Ala) + 9 Asn-tRNA(Asn) + 8 Gln-tRNA(Gln) + 13 Gly-tRNA(Gly) + 24 Lys-tRNA(Lys) + 7 Phe-tRNA(Phe) + 13 Pro-tRNA(Pro) + 22 Ser-tRNA(Ser) + 11 Thr-tRNA(Thr) + 18 Asp-tRNA(Asp) + 12 s_0428 + 13 s_0748 -> 1014 H+ + 507 ADP + 1014 phosphate + 507 GDP + 24 tRNA(Val), cytoplasmic + 14 tRNA(Ile), cytoplasmic + 29 tRNA(Leu), cytoplasmic + tRNA(Trp), cytoplasmic + 6 tRNA(Met), cytoplasmic + 7 tRNA(Cys), cytoplasmic + 5 tRNA(His), cytoplasmic + 5 tRNA(Tyr), cytoplasmic + 12 tRNA(Ala), cytoplasmic + 9 tRNA(Asn), cytoplasmic + 8 tRNA(Gln), cytoplasmic + 13 tRNA(Gly), cytoplasmic + 24 tRNA(Lys), cytoplasmic + 7 tRNA(Phe), cytoplasmic + 13 tRNA(Pro), cytoplasmic + 22 tRNA(Ser), cytoplasmic + 11 tRNA(Thr), cytoplasmic + 18 tRNA(Asp), cytoplasmic + 12 s_1583 + 13 s_1591 + KLMA 10085 peptide in the cytoplasm. r_KLMA_10085_peptide_translation, no gene assigned.
- 657 ATP + 1314 H2O + 657 GTP + 26 Val-tRNA(Val) + 19 Ile-tRNA(Ile) + 17 Leu-tRNA(Leu) + Trp-tRNA(Trp) + 8 Met-tRNA(Met) + 2 Cys-tRNA(Cys) + 7 His-tRNA(His) + 7 Tyr-tRNA(Tyr) + 29 Ala-tRNA(Ala) + 5 Asn-tRNA(Asn) + 7 Gln-tRNA(Gln) + 64 Gly-tRNA(Gly) + 18 Lys-tRNA(Lys) + 11 Phe-tRNA(Phe) + 15 Pro-tRNA(Pro) + 21 Ser-tRNA(Ser) + 6 Thr-tRNA(Thr) + 11 Asp-tRNA(Asp) + 33 s_0428 + 21 s_0748 -> 1314 H+ + 657 ADP + 1314 phosphate + 657 GDP + 26 tRNA(Val), cytoplasmic + 19 tRNA(Ile), cytoplasmic + 17 tRNA(Leu), cytoplasmic + tRNA(Trp), cytoplasmic + 8 tRNA(Met), cytoplasmic + 2 tRNA(Cys), cytoplasmic + 7 tRNA(His), cytoplasmic + 7 tRNA(Tyr), cytoplasmic + 29 tRNA(Ala), cytoplasmic + 5 tRNA(Asn), cytoplasmic + 7 tRNA(Gln), cytoplasmic + 64 tRNA(Gly), cytoplasmic + 18 tRNA(Lys), cytoplasmic + 11 tRNA(Phe), cytoplasmic + 15 tRNA(Pro), cytoplasmic + 21 tRNA(Ser), cytoplasmic + 6 tRNA(Thr), cytoplasmic + 11 tRNA(Asp), cytoplasmic + 33 s_1583 + 21 s_1591 + KLMA 10199 peptide in the cytoplasm. r_KLMA_10199_peptide_translation, no gene assigned.
- 1187 ATP + 2374 H2O + 1187 GTP + 36 Val-tRNA(Val) + 42 Ile-tRNA(Ile) + 69 Leu-tRNA(Leu) + 5 Met-tRNA(Met) + 6 Cys-tRNA(Cys) + 12 His-tRNA(His) + 16 Tyr-tRNA(Tyr) + 29 Ala-tRNA(Ala) + 25 Asn-tRNA(Asn) + 32 Gln-tRNA(Gln) + 29 Gly-tRNA(Gly) + 65 Lys-tRNA(Lys) + 26 Phe-tRNA(Phe) + 19 Pro-tRNA(Pro) + 40 Ser-tRNA(Ser) + 28 Thr-tRNA(Thr) + 38 Asp-tRNA(Asp) + 29 s_0428 + 47 s_0748 -> 2374 H+ + 1187 ADP + 2374 phosphate + 1187 GDP + 36 tRNA(Val), cytoplasmic + 42 tRNA(Ile), cytoplasmic + 69 tRNA(Leu), cytoplasmic + 5 tRNA(Met), cytoplasmic + 6 tRNA(Cys), cytoplasmic + 12 tRNA(His), cytoplasmic + 16 tRNA(Tyr), cytoplasmic + 29 tRNA(Ala), cytoplasmic + 25 tRNA(Asn), cytoplasmic + 32 tRNA(Gln), cytoplasmic + 29 tRNA(Gly), cytoplasmic + 65 tRNA(Lys), cytoplasmic + 26 tRNA(Phe), cytoplasmic + 19 tRNA(Pro), cytoplasmic + 40 tRNA(Ser), cytoplasmic + 28 tRNA(Thr), cytoplasmic + 38 tRNA(Asp), cytoplasmic + 29 s_1583 + 47 s_1591 + KLMA 10209 peptide in the cytoplasm. r_KLMA_10209_peptide_translation, no gene assigned.
- 733 ATP + 1466 H2O + 733 GTP + 28 Val-tRNA(Val) + 35 Ile-tRNA(Ile) + 30 Leu-tRNA(Leu) + 5 Trp-tRNA(Trp) + 11 Met-tRNA(Met) + 3 Cys-tRNA(Cys) + 5 His-tRNA(His) + 9 Tyr-tRNA(Tyr) + 19 Ala-tRNA(Ala) + 14 Asn-tRNA(Asn) + 7 Gln-tRNA(Gln) + 37 Gly-tRNA(Gly) + 24 Lys-tRNA(Lys) + 13 Phe-tRNA(Phe) + 14 Pro-tRNA(Pro) + 30 Ser-tRNA(Ser) + 22 Thr-tRNA(Thr) + 20 Asp-tRNA(Asp) + 21 s_0428 + 19 s_0748 -> 1466 H+ + 733 ADP + 1466 phosphate + 733 GDP + 28 tRNA(Val), cytoplasmic + 35 tRNA(Ile), cytoplasmic + 30 tRNA(Leu), cytoplasmic + 5 tRNA(Trp), cytoplasmic + 11 tRNA(Met), cytoplasmic + 3 tRNA(Cys), cytoplasmic + 5 tRNA(His), cytoplasmic + 9 tRNA(Tyr), cytoplasmic + 19 tRNA(Ala), cytoplasmic + 14 tRNA(Asn), cytoplasmic + 7 tRNA(Gln), cytoplasmic + 37 tRNA(Gly), cytoplasmic + 24 tRNA(Lys), cytoplasmic + 13 tRNA(Phe), cytoplasmic + 14 tRNA(Pro), cytoplasmic + 30 tRNA(Ser), cytoplasmic + 22 tRNA(Thr), cytoplasmic + 20 tRNA(Asp), cytoplasmic + 21 s_1583 + 19 s_1591 + KLMA 10262 peptide in the cytoplasm. r_KLMA_10262_peptide_translation, no gene assigned.
- 1057 ATP + 2114 H2O + 1057 GTP + 23 Val-tRNA(Val) + 31 Ile-tRNA(Ile) + 43 Leu-tRNA(Leu) + 7 Trp-tRNA(Trp) + 17 Met-tRNA(Met) + 8 Cys-tRNA(Cys) + 15 His-tRNA(His) + 17 Tyr-tRNA(Tyr) + 24 Ala-tRNA(Ala) + 33 Asn-tRNA(Asn) + 18 Gln-tRNA(Gln) + 29 Gly-tRNA(Gly) + 44 Lys-tRNA(Lys) + 26 Phe-tRNA(Phe) + 30 Pro-tRNA(Pro) + 38 Ser-tRNA(Ser) + 29 Thr-tRNA(Thr) + 33 Asp-tRNA(Asp) + 22 s_0428 + 41 s_0748 -> 2114 H+ + 1057 ADP + 2114 phosphate + 1057 GDP + 23 tRNA(Val), cytoplasmic + 31 tRNA(Ile), cytoplasmic + 43 tRNA(Leu), cytoplasmic + 7 tRNA(Trp), cytoplasmic + 17 tRNA(Met), cytoplasmic + 8 tRNA(Cys), cytoplasmic + 15 tRNA(His), cytoplasmic + 17 tRNA(Tyr), cytoplasmic + 24 tRNA(Ala), cytoplasmic + 33 tRNA(Asn), cytoplasmic + 18 tRNA(Gln), cytoplasmic + 29 tRNA(Gly), cytoplasmic + 44 tRNA(Lys), cytoplasmic + 26 tRNA(Phe), cytoplasmic + 30 tRNA(Pro), cytoplasmic + 38 tRNA(Ser), cytoplasmic + 29 tRNA(Thr), cytoplasmic + 33 tRNA(Asp), cytoplasmic + 22 s_1583 + 41 s_1591 + KLMA 10275 peptide in the cytoplasm. r_KLMA_10275_peptide_translation, no gene assigned.
- 859 ATP + 1718 H2O + 859 GTP + 31 Val-tRNA(Val) + 29 Ile-tRNA(Ile) + 49 Leu-tRNA(Leu) + 11 Met-tRNA(Met) + 4 His-tRNA(His) + 12 Tyr-tRNA(Tyr) + 30 Ala-tRNA(Ala) + 15 Asn-tRNA(Asn) + 20 Gln-tRNA(Gln) + 24 Gly-tRNA(Gly) + 24 Lys-tRNA(Lys) + 13 Phe-tRNA(Phe) + 19 Pro-tRNA(Pro) + 35 Ser-tRNA(Ser) + 19 Thr-tRNA(Thr) + 34 Asp-tRNA(Asp) + 30 s_0428 + 30 s_0748 -> 1718 H+ + 859 ADP + 1718 phosphate + 859 GDP + 31 tRNA(Val), cytoplasmic + 29 tRNA(Ile), cytoplasmic + 49 tRNA(Leu), cytoplasmic + 11 tRNA(Met), cytoplasmic + 4 tRNA(His), cytoplasmic + 12 tRNA(Tyr), cytoplasmic + 30 tRNA(Ala), cytoplasmic + 15 tRNA(Asn), cytoplasmic + 20 tRNA(Gln), cytoplasmic + 24 tRNA(Gly), cytoplasmic + 24 tRNA(Lys), cytoplasmic + 13 tRNA(Phe), cytoplasmic + 19 tRNA(Pro), cytoplasmic + 35 tRNA(Ser), cytoplasmic + 19 tRNA(Thr), cytoplasmic + 34 tRNA(Asp), cytoplasmic + 30 s_1583 + 30 s_1591 + KLMA 10286 peptide in the cytoplasm. r_KLMA_10286_peptide_translation, no gene assigned.
- 693 ATP + 1386 H2O + 693 GTP + 8 Val-tRNA(Val) + 15 Ile-tRNA(Ile) + 15 Leu-tRNA(Leu) + Trp-tRNA(Trp) + 13 Met-tRNA(Met) + 7 His-tRNA(His) + 6 Tyr-tRNA(Tyr) + 13 Ala-tRNA(Ala) + 13 Asn-tRNA(Asn) + 17 Gln-tRNA(Gln) + 13 Gly-tRNA(Gly) + 59 Lys-tRNA(Lys) + 15 Phe-tRNA(Phe) + 4 Pro-tRNA(Pro) + 31 Ser-tRNA(Ser) + 11 Thr-tRNA(Thr) + 23 Asp-tRNA(Asp) + 29 s_0428 + 53 s_0748 -> 1386 H+ + 693 ADP + 1386 phosphate + 693 GDP + 8 tRNA(Val), cytoplasmic + 15 tRNA(Ile), cytoplasmic + 15 tRNA(Leu), cytoplasmic + tRNA(Trp), cytoplasmic + 13 tRNA(Met), cytoplasmic + 7 tRNA(His), cytoplasmic + 6 tRNA(Tyr), cytoplasmic + 13 tRNA(Ala), cytoplasmic + 13 tRNA(Asn), cytoplasmic + 17 tRNA(Gln), cytoplasmic + 13 tRNA(Gly), cytoplasmic + 59 tRNA(Lys), cytoplasmic + 15 tRNA(Phe), cytoplasmic + 4 tRNA(Pro), cytoplasmic + 31 tRNA(Ser), cytoplasmic + 11 tRNA(Thr), cytoplasmic + 23 tRNA(Asp), cytoplasmic + 29 s_1583 + 53 s_1591 + KLMA 10302 peptide in the cytoplasm. r_KLMA_10302_peptide_translation, no gene assigned.
- 1545 ATP + 3090 H2O + 1545 GTP + 45 Val-tRNA(Val) + 32 Ile-tRNA(Ile) + 74 Leu-tRNA(Leu) + 6 Trp-tRNA(Trp) + 23 Met-tRNA(Met) + 5 Cys-tRNA(Cys) + 16 His-tRNA(His) + 15 Tyr-tRNA(Tyr) + 61 Ala-tRNA(Ala) + 34 Asn-tRNA(Asn) + 29 Gln-tRNA(Gln) + 35 Gly-tRNA(Gly) + 77 Lys-tRNA(Lys) + 24 Phe-tRNA(Phe) + 19 Pro-tRNA(Pro) + 68 Ser-tRNA(Ser) + 32 Thr-tRNA(Thr) + 50 Asp-tRNA(Asp) + 44 s_0428 + 83 s_0748 -> 3090 H+ + 1545 ADP + 3090 phosphate + 1545 GDP + 45 tRNA(Val), cytoplasmic + 32 tRNA(Ile), cytoplasmic + 74 tRNA(Leu), cytoplasmic + 6 tRNA(Trp), cytoplasmic + 23 tRNA(Met), cytoplasmic + 5 tRNA(Cys), cytoplasmic + 16 tRNA(His), cytoplasmic + 15 tRNA(Tyr), cytoplasmic + 61 tRNA(Ala), cytoplasmic + 34 tRNA(Asn), cytoplasmic + 29 tRNA(Gln), cytoplasmic + 35 tRNA(Gly), cytoplasmic + 77 tRNA(Lys), cytoplasmic + 24 tRNA(Phe), cytoplasmic + 19 tRNA(Pro), cytoplasmic + 68 tRNA(Ser), cytoplasmic + 32 tRNA(Thr), cytoplasmic + 50 tRNA(Asp), cytoplasmic + 44 s_1583 + 83 s_1591 + KLMA 10334 peptide in the cytoplasm. r_KLMA_10334_peptide_translation, no gene assigned.
- 543 ATP + 1086 H2O + 543 GTP + 19 Val-tRNA(Val) + 21 Ile-tRNA(Ile) + 26 Leu-tRNA(Leu) + 2 Trp-tRNA(Trp) + 7 Met-tRNA(Met) + 6 Cys-tRNA(Cys) + 7 His-tRNA(His) + 6 Tyr-tRNA(Tyr) + 13 Ala-tRNA(Ala) + 13 Asn-tRNA(Asn) + 10 Gln-tRNA(Gln) + 10 Gly-tRNA(Gly) + 36 Lys-tRNA(Lys) + 8 Phe-tRNA(Phe) + 12 Pro-tRNA(Pro) + 17 Ser-tRNA(Ser) + 11 Thr-tRNA(Thr) + 18 Asp-tRNA(Asp) + 10 s_0428 + 19 s_0748 -> 1086 H+ + 543 ADP + 1086 phosphate + 543 GDP + 19 tRNA(Val), cytoplasmic + 21 tRNA(Ile), cytoplasmic + 26 tRNA(Leu), cytoplasmic + 2 tRNA(Trp), cytoplasmic + 7 tRNA(Met), cytoplasmic + 6 tRNA(Cys), cytoplasmic + 7 tRNA(His), cytoplasmic + 6 tRNA(Tyr), cytoplasmic + 13 tRNA(Ala), cytoplasmic + 13 tRNA(Asn), cytoplasmic + 10 tRNA(Gln), cytoplasmic + 10 tRNA(Gly), cytoplasmic + 36 tRNA(Lys), cytoplasmic + 8 tRNA(Phe), cytoplasmic + 12 tRNA(Pro), cytoplasmic + 17 tRNA(Ser), cytoplasmic + 11 tRNA(Thr), cytoplasmic + 18 tRNA(Asp), cytoplasmic + 10 s_1583 + 19 s_1591 + KLMA 10349 peptide in the cytoplasm. r_KLMA_10349_peptide_translation, no gene assigned.
- 371 ATP + 742 H2O + 371 GTP + 12 Val-tRNA(Val) + 7 Ile-tRNA(Ile) + 11 Leu-tRNA(Leu) + 2 Trp-tRNA(Trp) + 2 Met-tRNA(Met) + 4 His-tRNA(His) + 5 Tyr-tRNA(Tyr) + 23 Ala-tRNA(Ala) + 7 Asn-tRNA(Asn) + 13 Gln-tRNA(Gln) + 10 Gly-tRNA(Gly) + 17 Lys-tRNA(Lys) + 6 Phe-tRNA(Phe) + 5 Pro-tRNA(Pro) + 17 Ser-tRNA(Ser) + 11 Thr-tRNA(Thr) + 3 Asp-tRNA(Asp) + 19 s_0428 + 11 s_0748 -> 742 H+ + 371 ADP + 742 phosphate + 371 GDP + 12 tRNA(Val), cytoplasmic + 7 tRNA(Ile), cytoplasmic + 11 tRNA(Leu), cytoplasmic + 2 tRNA(Trp), cytoplasmic + 2 tRNA(Met), cytoplasmic + 4 tRNA(His), cytoplasmic + 5 tRNA(Tyr), cytoplasmic + 23 tRNA(Ala), cytoplasmic + 7 tRNA(Asn), cytoplasmic + 13 tRNA(Gln), cytoplasmic + 10 tRNA(Gly), cytoplasmic + 17 tRNA(Lys), cytoplasmic + 6 tRNA(Phe), cytoplasmic + 5 tRNA(Pro), cytoplasmic + 17 tRNA(Ser), cytoplasmic + 11 tRNA(Thr), cytoplasmic + 3 tRNA(Asp), cytoplasmic + 19 s_1583 + 11 s_1591 + KLMA 10376 peptide in the cytoplasm. r_KLMA_10376_peptide_translation, no gene assigned.
- 833 ATP + 1666 H2O + 833 GTP + 20 Val-tRNA(Val) + 8 Ile-tRNA(Ile) + 26 Leu-tRNA(Leu) + Trp-tRNA(Trp) + 8 Met-tRNA(Met) + 5 His-tRNA(His) + 7 Tyr-tRNA(Tyr) + 35 Ala-tRNA(Ala) + 11 Asn-tRNA(Asn) + 20 Gln-tRNA(Gln) + 12 Gly-tRNA(Gly) + 67 Lys-tRNA(Lys) + 10 Phe-tRNA(Phe) + 12 Pro-tRNA(Pro) + 29 Ser-tRNA(Ser) + 11 Thr-tRNA(Thr) + 31 Asp-tRNA(Asp) + 25 s_0428 + 78 s_0748 -> 1666 H+ + 833 ADP + 1666 phosphate + 833 GDP + 20 tRNA(Val), cytoplasmic + 8 tRNA(Ile), cytoplasmic + 26 tRNA(Leu), cytoplasmic + tRNA(Trp), cytoplasmic + 8 tRNA(Met), cytoplasmic + 5 tRNA(His), cytoplasmic + 7 tRNA(Tyr), cytoplasmic + 35 tRNA(Ala), cytoplasmic + 11 tRNA(Asn), cytoplasmic + 20 tRNA(Gln), cytoplasmic + 12 tRNA(Gly), cytoplasmic + 67 tRNA(Lys), cytoplasmic + 10 tRNA(Phe), cytoplasmic + 12 tRNA(Pro), cytoplasmic + 29 tRNA(Ser), cytoplasmic + 11 tRNA(Thr), cytoplasmic + 31 tRNA(Asp), cytoplasmic + 25 s_1583 + 78 s_1591 + KLMA 10388 peptide in the cytoplasm. r_KLMA_10388_peptide_translation, no gene assigned.
- 517 ATP + 1034 H2O + 517 GTP + 15 Val-tRNA(Val) + 6 Ile-tRNA(Ile) + 21 Leu-tRNA(Leu) + Trp-tRNA(Trp) + 4 Met-tRNA(Met) + 3 His-tRNA(His) + 19 Ala-tRNA(Ala) + 8 Asn-tRNA(Asn) + 15 Gln-tRNA(Gln) + 8 Gly-tRNA(Gly) + 33 Lys-tRNA(Lys) + 7 Phe-tRNA(Phe) + 8 Pro-tRNA(Pro) + 23 Ser-tRNA(Ser) + 8 Thr-tRNA(Thr) + 22 Asp-tRNA(Asp) + 20 s_0428 + 37 s_0748 -> 1034 H+ + 517 ADP + 1034 phosphate + 517 GDP + 15 tRNA(Val), cytoplasmic + 6 tRNA(Ile), cytoplasmic + 21 tRNA(Leu), cytoplasmic + tRNA(Trp), cytoplasmic + 4 tRNA(Met), cytoplasmic + 3 tRNA(His), cytoplasmic + 19 tRNA(Ala), cytoplasmic + 8 tRNA(Asn), cytoplasmic + 15 tRNA(Gln), cytoplasmic + 8 tRNA(Gly), cytoplasmic + 33 tRNA(Lys), cytoplasmic + 7 tRNA(Phe), cytoplasmic + 8 tRNA(Pro), cytoplasmic + 23 tRNA(Ser), cytoplasmic + 8 tRNA(Thr), cytoplasmic + 22 tRNA(Asp), cytoplasmic + 20 s_1583 + 37 s_1591 + KLMA 10405 peptide in the cytoplasm. r_KLMA_10405_peptide_translation, no gene assigned.
- 607 ATP + 1214 H2O + 607 GTP + 19 Val-tRNA(Val) + 15 Ile-tRNA(Ile) + 26 Leu-tRNA(Leu) + 10 Met-tRNA(Met) + 7 His-tRNA(His) + 11 Tyr-tRNA(Tyr) + 16 Ala-tRNA(Ala) + 12 Asn-tRNA(Asn) + 16 Gln-tRNA(Gln) + 15 Gly-tRNA(Gly) + 34 Lys-tRNA(Lys) + 19 Phe-tRNA(Phe) + 14 Pro-tRNA(Pro) + 17 Ser-tRNA(Ser) + 11 Thr-tRNA(Thr) + 22 Asp-tRNA(Asp) + 14 s_0428 + 25 s_0748 -> 1214 H+ + 607 ADP + 1214 phosphate + 607 GDP + 19 tRNA(Val), cytoplasmic + 15 tRNA(Ile), cytoplasmic + 26 tRNA(Leu), cytoplasmic + 10 tRNA(Met), cytoplasmic + 7 tRNA(His), cytoplasmic + 11 tRNA(Tyr), cytoplasmic + 16 tRNA(Ala), cytoplasmic + 12 tRNA(Asn), cytoplasmic + 16 tRNA(Gln), cytoplasmic + 15 tRNA(Gly), cytoplasmic + 34 tRNA(Lys), cytoplasmic + 19 tRNA(Phe), cytoplasmic + 14 tRNA(Pro), cytoplasmic + 17 tRNA(Ser), cytoplasmic + 11 tRNA(Thr), cytoplasmic + 22 tRNA(Asp), cytoplasmic + 14 s_1583 + 25 s_1591 + KLMA 10418 peptide in the cytoplasm. r_KLMA_10418_peptide_translation, no gene assigned.
- 1025 ATP + 2050 H2O + 1025 GTP + 32 Val-tRNA(Val) + 32 Ile-tRNA(Ile) + 51 Leu-tRNA(Leu) + Trp-tRNA(Trp) + 11 Met-tRNA(Met) + 4 Cys-tRNA(Cys) + 7 His-tRNA(His) + 14 Tyr-tRNA(Tyr) + 39 Ala-tRNA(Ala) + 24 Asn-tRNA(Asn) + 19 Gln-tRNA(Gln) + 33 Gly-tRNA(Gly) + 50 Lys-tRNA(Lys) + 24 Phe-tRNA(Phe) + 22 Pro-tRNA(Pro) + 32 Ser-tRNA(Ser) + 30 Thr-tRNA(Thr) + 29 Asp-tRNA(Asp) + 27 s_0428 + 31 s_0748 -> 2050 H+ + 1025 ADP + 2050 phosphate + 1025 GDP + 32 tRNA(Val), cytoplasmic + 32 tRNA(Ile), cytoplasmic + 51 tRNA(Leu), cytoplasmic + tRNA(Trp), cytoplasmic + 11 tRNA(Met), cytoplasmic + 4 tRNA(Cys), cytoplasmic + 7 tRNA(His), cytoplasmic + 14 tRNA(Tyr), cytoplasmic + 39 tRNA(Ala), cytoplasmic + 24 tRNA(Asn), cytoplasmic + 19 tRNA(Gln), cytoplasmic + 33 tRNA(Gly), cytoplasmic + 50 tRNA(Lys), cytoplasmic + 24 tRNA(Phe), cytoplasmic + 22 tRNA(Pro), cytoplasmic + 32 tRNA(Ser), cytoplasmic + 30 tRNA(Thr), cytoplasmic + 29 tRNA(Asp), cytoplasmic + 27 s_1583 + 31 s_1591 + KLMA 10484 peptide in the cytoplasm. r_KLMA_10484_peptide_translation, no gene assigned.
- 1419 ATP + 2838 H2O + 1419 GTP + 40 Val-tRNA(Val) + 43 Ile-tRNA(Ile) + 73 Leu-tRNA(Leu) + 4 Trp-tRNA(Trp) + 11 Met-tRNA(Met) + 10 Cys-tRNA(Cys) + 18 His-tRNA(His) + 12 Tyr-tRNA(Tyr) + 32 Ala-tRNA(Ala) + 46 Asn-tRNA(Asn) + 21 Gln-tRNA(Gln) + 26 Gly-tRNA(Gly) + 63 Lys-tRNA(Lys) + 23 Phe-tRNA(Phe) + 34 Pro-tRNA(Pro) + 79 Ser-tRNA(Ser) + 42 Thr-tRNA(Thr) + 49 Asp-tRNA(Asp) + 31 s_0428 + 52 s_0748 -> 2838 H+ + 1419 ADP + 2838 phosphate + 1419 GDP + 40 tRNA(Val), cytoplasmic + 43 tRNA(Ile), cytoplasmic + 73 tRNA(Leu), cytoplasmic + 4 tRNA(Trp), cytoplasmic + 11 tRNA(Met), cytoplasmic + 10 tRNA(Cys), cytoplasmic + 18 tRNA(His), cytoplasmic + 12 tRNA(Tyr), cytoplasmic + 32 tRNA(Ala), cytoplasmic + 46 tRNA(Asn), cytoplasmic + 21 tRNA(Gln), cytoplasmic + 26 tRNA(Gly), cytoplasmic + 63 tRNA(Lys), cytoplasmic + 23 tRNA(Phe), cytoplasmic + 34 tRNA(Pro), cytoplasmic + 79 tRNA(Ser), cytoplasmic + 42 tRNA(Thr), cytoplasmic + 49 tRNA(Asp), cytoplasmic + 31 s_1583 + 52 s_1591 + KLMA 10503 peptide in the cytoplasm. r_KLMA_10503_peptide_translation, no gene assigned.
- 469 ATP + 938 H2O + 469 GTP + 15 Val-tRNA(Val) + 9 Ile-tRNA(Ile) + 29 Leu-tRNA(Leu) + 3 Met-tRNA(Met) + 2 Cys-tRNA(Cys) + 5 His-tRNA(His) + 16 Tyr-tRNA(Tyr) + 20 Ala-tRNA(Ala) + 10 Asn-tRNA(Asn) + 10 Gln-tRNA(Gln) + 20 Gly-tRNA(Gly) + 15 Lys-tRNA(Lys) + 5 Phe-tRNA(Phe) + 6 Pro-tRNA(Pro) + 17 Ser-tRNA(Ser) + 11 Thr-tRNA(Thr) + 16 Asp-tRNA(Asp) + 12 s_0428 + 13 s_0748 -> 938 H+ + 469 ADP + 938 phosphate + 469 GDP + 15 tRNA(Val), cytoplasmic + 9 tRNA(Ile), cytoplasmic + 29 tRNA(Leu), cytoplasmic + 3 tRNA(Met), cytoplasmic + 2 tRNA(Cys), cytoplasmic + 5 tRNA(His), cytoplasmic + 16 tRNA(Tyr), cytoplasmic + 20 tRNA(Ala), cytoplasmic + 10 tRNA(Asn), cytoplasmic + 10 tRNA(Gln), cytoplasmic + 20 tRNA(Gly), cytoplasmic + 15 tRNA(Lys), cytoplasmic + 5 tRNA(Phe), cytoplasmic + 6 tRNA(Pro), cytoplasmic + 17 tRNA(Ser), cytoplasmic + 11 tRNA(Thr), cytoplasmic + 16 tRNA(Asp), cytoplasmic + 12 s_1583 + 13 s_1591 + KLMA 10507 peptide in the cytoplasm. r_KLMA_10507_peptide_translation, no gene assigned.
- 799 ATP + 1598 H2O + 799 GTP + 30 Val-tRNA(Val) + 33 Ile-tRNA(Ile) + 38 Leu-tRNA(Leu) + 3 Trp-tRNA(Trp) + 9 Met-tRNA(Met) + 6 Cys-tRNA(Cys) + 5 His-tRNA(His) + 10 Tyr-tRNA(Tyr) + 18 Ala-tRNA(Ala) + 15 Asn-tRNA(Asn) + 20 Gln-tRNA(Gln) + 20 Gly-tRNA(Gly) + 40 Lys-tRNA(Lys) + 14 Phe-tRNA(Phe) + 9 Pro-tRNA(Pro) + 35 Ser-tRNA(Ser) + 26 Thr-tRNA(Thr) + 28 Asp-tRNA(Asp) + 18 s_0428 + 22 s_0748 -> 1598 H+ + 799 ADP + 1598 phosphate + 799 GDP + 30 tRNA(Val), cytoplasmic + 33 tRNA(Ile), cytoplasmic + 38 tRNA(Leu), cytoplasmic + 3 tRNA(Trp), cytoplasmic + 9 tRNA(Met), cytoplasmic + 6 tRNA(Cys), cytoplasmic + 5 tRNA(His), cytoplasmic + 10 tRNA(Tyr), cytoplasmic + 18 tRNA(Ala), cytoplasmic + 15 tRNA(Asn), cytoplasmic + 20 tRNA(Gln), cytoplasmic + 20 tRNA(Gly), cytoplasmic + 40 tRNA(Lys), cytoplasmic + 14 tRNA(Phe), cytoplasmic + 9 tRNA(Pro), cytoplasmic + 35 tRNA(Ser), cytoplasmic + 26 tRNA(Thr), cytoplasmic + 28 tRNA(Asp), cytoplasmic + 18 s_1583 + 22 s_1591 + KLMA 10526 peptide in the cytoplasm. r_KLMA_10526_peptide_translation, no gene assigned.
- 971 ATP + 1942 H2O + 971 GTP + 32 Val-tRNA(Val) + 23 Ile-tRNA(Ile) + 47 Leu-tRNA(Leu) + 3 Trp-tRNA(Trp) + 9 Met-tRNA(Met) + 3 Cys-tRNA(Cys) + 8 His-tRNA(His) + 14 Tyr-tRNA(Tyr) + 26 Ala-tRNA(Ala) + 21 Asn-tRNA(Asn) + 25 Gln-tRNA(Gln) + 21 Gly-tRNA(Gly) + 47 Lys-tRNA(Lys) + 26 Phe-tRNA(Phe) + 19 Pro-tRNA(Pro) + 38 Ser-tRNA(Ser) + 33 Thr-tRNA(Thr) + 30 Asp-tRNA(Asp) + 19 s_0428 + 41 s_0748 -> 1942 H+ + 971 ADP + 1942 phosphate + 971 GDP + 32 tRNA(Val), cytoplasmic + 23 tRNA(Ile), cytoplasmic + 47 tRNA(Leu), cytoplasmic + 3 tRNA(Trp), cytoplasmic + 9 tRNA(Met), cytoplasmic + 3 tRNA(Cys), cytoplasmic + 8 tRNA(His), cytoplasmic + 14 tRNA(Tyr), cytoplasmic + 26 tRNA(Ala), cytoplasmic + 21 tRNA(Asn), cytoplasmic + 25 tRNA(Gln), cytoplasmic + 21 tRNA(Gly), cytoplasmic + 47 tRNA(Lys), cytoplasmic + 26 tRNA(Phe), cytoplasmic + 19 tRNA(Pro), cytoplasmic + 38 tRNA(Ser), cytoplasmic + 33 tRNA(Thr), cytoplasmic + 30 tRNA(Asp), cytoplasmic + 19 s_1583 + 41 s_1591 + KLMA 10531 peptide in the cytoplasm. r_KLMA_10531_peptide_translation, no gene assigned.
- 493 ATP + 986 H2O + 493 GTP + 27 Val-tRNA(Val) + 12 Ile-tRNA(Ile) + 27 Leu-tRNA(Leu) + 4 Met-tRNA(Met) + 5 Cys-tRNA(Cys) + 4 His-tRNA(His) + 6 Tyr-tRNA(Tyr) + 19 Ala-tRNA(Ala) + 13 Asn-tRNA(Asn) + 14 Gln-tRNA(Gln) + 19 Gly-tRNA(Gly) + 2 Lys-tRNA(Lys) + 6 Phe-tRNA(Phe) + 8 Pro-tRNA(Pro) + 17 Ser-tRNA(Ser) + 20 Thr-tRNA(Thr) + 13 Asp-tRNA(Asp) + 13 s_0428 + 17 s_0748 -> 986 H+ + 493 ADP + 986 phosphate + 493 GDP + 27 tRNA(Val), cytoplasmic + 12 tRNA(Ile), cytoplasmic + 27 tRNA(Leu), cytoplasmic + 4 tRNA(Met), cytoplasmic + 5 tRNA(Cys), cytoplasmic + 4 tRNA(His), cytoplasmic + 6 tRNA(Tyr), cytoplasmic + 19 tRNA(Ala), cytoplasmic + 13 tRNA(Asn), cytoplasmic + 14 tRNA(Gln), cytoplasmic + 19 tRNA(Gly), cytoplasmic + 2 tRNA(Lys), cytoplasmic + 6 tRNA(Phe), cytoplasmic + 8 tRNA(Pro), cytoplasmic + 17 tRNA(Ser), cytoplasmic + 20 tRNA(Thr), cytoplasmic + 13 tRNA(Asp), cytoplasmic + 13 s_1583 + 17 s_1591 + KLMA 10595 peptide in the cytoplasm. r_KLMA_10595_peptide_translation, no gene assigned.